Medicago_truncatula_SEED_model (dengxiao01/model_contorl): Purine metabolism
Organism: Medicago truncatula
46 reactions and 32 genes.
The model file names no subsystems; reactions are grouped by the subsystem or pathway that their identifiers have in BiGG, VMH, KEGG or MetaCyc, so a group may be only a fragment of its pathway.

1. ATP:AMP phosphotransferase, EC 2.7.4.3
   ATP + AMP + H+ <=> 2 ADP  (cytosol_0)
   Genes: Medtr1g067050.1 or Medtr7g100530.1 or Medtr4g035170.1 or Medtr4g103800.1

2. ATP:AMP phosphotransferase, EC 2.7.4.3
   ATP + AMP + H+ <=> 2 ADP  (stroma_0)
   Genes: Medtr1g067050.1 or Medtr7g100530.1 or Medtr4g035170.1 or Medtr4g103800.1

3. ATP:AMP phosphotransferase, EC 2.7.4.3
   ATP + AMP + H+ <=> 2 ADP  (mitochondria_0)
   Genes: Medtr1g067050.1 or Medtr7g100530.1 or Medtr4g035170.1 or Medtr4g103800.1

4. ATP:AMP phosphotransferase, EC 2.7.4.3
   ATP + AMP + H+ <=> 2 ADP  (nucleus_0)
   Genes: Medtr1g067050.1 or Medtr7g100530.1 or Medtr4g035170.1 or Medtr4g103800.1

5. Urea amidohydrolase, EC 3.5.1.5
   H2O + 2 H+ + Urea => CO2 + 2 NH3  (cytosol_0)
   Genes: Medtr3g085640.1

6. ATP:adenosine 5'-phosphotransferase, EC 2.7.1.20, 2.7.1.74
   ATP + Adenosine => ADP + AMP + H+  (cytosol_0)
   Genes: Medtr1g064060.1 or Medtr4g461070.1

7. ATP GDP phosphotransferase, EC 2.7.4.6
   ATP + GDP <=> ADP + GTP  (cytosol_0)
   Genes: Medtr8g099455.3 or Medtr4g104030.1 or Medtr8g007235.1 or Medtr8g099450.1

8. ATP GDP phosphotransferase d0, EC 2.7.4.6
   ATP + GDP <=> ADP + GTP  (stroma_0)
   Genes: Medtr8g099455.3 or Medtr4g104030.1 or Medtr8g007235.1 or Medtr8g099450.1

9. ATP GDP phosphotransferase m0, EC 2.7.4.6
   ATP + GDP <=> ADP + GTP  (mitochondria_0)
   Genes: Medtr8g099455.3 or Medtr4g104030.1 or Medtr8g007235.1 or Medtr8g099450.1

10. ATP GDP phosphotransferase n0, EC 2.7.4.6
   ATP + GDP <=> ADP + GTP  (nucleus_0)
   Genes: Medtr8g099455.3 or Medtr4g104030.1 or Medtr8g007235.1 or Medtr8g099450.1

11. ATP GDP phosphotransferase x0, EC 2.7.4.6
   ATP + GDP <=> ADP + GTP  (peroxisome_0)
   Genes: Medtr8g099455.3 or Medtr4g104030.1 or Medtr8g007235.1 or Medtr8g099450.1

12. 5 phosphoribosylamine diphosphate phospho alpha D ribosyltransferase glutamate amidating d0, EC 2.4.2.14
   H2O + L-Glutamine + PRPP => PPi + L-Glutamate + H+ + 5-Phosphoribosylamine  (stroma_0)
   Genes: Medtr4g072110.1 or Medtr3g117590.1

13. 5-Phospho-D-ribosylamine:glycine ligase (ADP-forming), EC 6.3.4.13
   ATP + Glycine + 5-Phosphoribosylamine => ADP + Phosphate + H+ + GAR  (stroma_0)
   Genes: Medtr5g025310.1

14. 10 Formyltetrahydrofolate 5 phosphoribosylglycinamide formyltransferase d0, EC 2.1.2.2
   10-Formyltetrahydrofolate + GAR => H+ + Tetrahydrofolate + N-Formyl-GAR  (stroma_0)
   Genes: unknown gene

15. 5 Phosphoribosylformylglycinamide L glutamine amido ligase ADP forming d0, EC 6.3.5.3
   H2O + ATP + L-Glutamine + N-Formyl-GAR => ADP + Phosphate + L-Glutamate + H+ + 5'-Phosphoribosylformylglycinamidine  (stroma_0)
   Genes: (Medtr6g011360.1 or Medtr8g100045.1) or (Medtr6g011360.1 or Medtr8g100045.1)

16. 2 Formamido N1 5 phosphoribosylacetamidine cyclo ligase ADP forming d0, EC 6.3.3.1
   ATP + 5'-Phosphoribosylformylglycinamidine => ADP + Phosphate + H+ + AIR  (stroma_0)
   Genes: Medtr8g093860.1

17. 1-(5-Phospho-D-ribosyl)-5-amino-4-imidazolecarboxylate carboxy-lyase, EC 4.1.1.21
   H+ + 5'-Phosphoribosyl-4-carboxy-5-aminoimidazole <=> CO2 + AIR  (stroma_0)
   Genes: Medtr1g080500.1 or Medtr1g080500.1

18. IMP 1,2-hydrolase (decyclizing), EC 2.1.2.3, 3.5.4.10
   H2O + IMP <=> FAICAR  (stroma_0)
   Genes: Medtr3g013710.1 or Medtr5g095820.1

19. IMP:NAD+ oxidoreductase, EC 1.1.1.205
   H2O + NAD + IMP <=> NADH + H+ + XMP  (cytosol_0)
   Genes: unknown gene

20. Xanthosine-5'-phosphate:L-glutamine amido-ligase (AMP-forming), EC 6.3.5.2
   H2O + ATP + L-Glutamine + XMP => PPi + AMP + L-Glutamate + 3 H+ + GMP  (cytosol_0)
   Genes: Medtr8g098325.1

21. ATP GMP phosphotransferase, EC 2.7.4.8
   ATP + H+ + GMP <=> ADP + GDP  (cytosol_0)
   Genes: Medtr7g092020.1

22. IMP:L-aspartate ligase (GDP-forming), EC 6.3.4.4
   GTP + L-Aspartate + IMP => Phosphate + GDP + 2 H+ + Adenylosuccinate  (stroma_0)
   Genes: Medtr7g092260.1

23. N6 1 2 dicarboxyethylAMP AMP lyase fumarate forming d0, EC 4.3.2.2
   Adenylosuccinate <=> AMP + Fumarate  (stroma_0)
   Genes: unknown gene

24. 1 5 Phosphoribosyl 5 amino 4 N succinocarboxamide imidazole AMP lyase d0, EC 4.3.2.2
   SAICAR <=> H+ + Fumarate + AICAR  (stroma_0)
   Genes: unknown gene

25. 10 Formyltetrahydrofolate 5 phosphoribosyl 5 amino 4 imidazolecarboxamide formyltransferase d0, EC 2.1.2.3
   10-Formyltetrahydrofolate + AICAR => Tetrahydrofolate + FAICAR  (stroma_0)
   Genes: Medtr3g013710.1 or Medtr5g095820.1

26. ATP dADP phosphotransferase, EC 2.7.4.6
   ATP + dADP <=> ADP + dATP  (cytosol_0)
   Genes: Medtr8g099455.3 or Medtr4g104030.1 or Medtr8g007235.1 or Medtr8g099450.1

27. ATP dADP phosphotransferase d0, EC 2.7.4.6
   ATP + dADP <=> ADP + dATP  (stroma_0)
   Genes: Medtr8g099455.3 or Medtr4g104030.1 or Medtr8g007235.1 or Medtr8g099450.1

28. ATP dADP phosphotransferase m0, EC 2.7.4.6
   ATP + dADP <=> ADP + dATP  (mitochondria_0)
   Genes: Medtr8g099455.3 or Medtr4g104030.1 or Medtr8g007235.1 or Medtr8g099450.1

29. ATP dADP phosphotransferase n0, EC 2.7.4.6
   ATP + dADP <=> ADP + dATP  (nucleus_0)
   Genes: Medtr8g099455.3 or Medtr4g104030.1 or Medtr8g007235.1 or Medtr8g099450.1

30. ATP dADP phosphotransferase x0, EC 2.7.4.6
   ATP + dADP <=> ADP + dATP  (peroxisome_0)
   Genes: Medtr8g099455.3 or Medtr4g104030.1 or Medtr8g007235.1 or Medtr8g099450.1

31. ATP dGDP phosphotransferase, EC 2.7.4.6
   ATP + dGDP <=> ADP + dGTP  (cytosol_0)
   Genes: Medtr8g099455.3 or Medtr4g104030.1 or Medtr8g007235.1 or Medtr8g099450.1

32. ATP dGDP phosphotransferase d0, EC 2.7.4.6
   ATP + dGDP <=> ADP + dGTP  (stroma_0)
   Genes: Medtr8g099455.3 or Medtr4g104030.1 or Medtr8g007235.1 or Medtr8g099450.1

33. ATP dGDP phosphotransferase m0, EC 2.7.4.6
   ATP + dGDP <=> ADP + dGTP  (mitochondria_0)
   Genes: Medtr8g099455.3 or Medtr4g104030.1 or Medtr8g007235.1 or Medtr8g099450.1

34. ATP dGDP phosphotransferase n0, EC 2.7.4.6
   ATP + dGDP <=> ADP + dGTP  (nucleus_0)
   Genes: Medtr8g099455.3 or Medtr4g104030.1 or Medtr8g007235.1 or Medtr8g099450.1

35. ATP dGDP phosphotransferase x0, EC 2.7.4.6
   ATP + dGDP <=> ADP + dGTP  (peroxisome_0)
   Genes: Medtr8g099455.3 or Medtr4g104030.1 or Medtr8g007235.1 or Medtr8g099450.1

36. 5 Phosphoribosylformylglycinamide L glutamine amido ligase ADP forming m0, EC 6.3.5.3
   H2O + ATP + L-Glutamine + N-Formyl-GAR => ADP + Phosphate + L-Glutamate + H+ + 5'-Phosphoribosylformylglycinamidine  (mitochondria_0)
   Genes: (Medtr6g011360.1 or Medtr8g100045.1) or (Medtr6g011360.1 or Medtr8g100045.1)

37. 1 5 Phosphoribosyl 5 amino 4 carboxyimidazole L aspartate ligase ADP forming d0, EC 6.3.2.6
   ATP + L-Aspartate + 5'-Phosphoribosyl-4-carboxy-5-aminoimidazole => ADP + Phosphate + H+ + SAICAR  (stroma_0)
   Genes: Medtr5g065270.1

38. Guanosine ribohydrolase, EC 3.2.2.1
   H2O + Guanosine <=> Guanine + beta-D-Ribofuranose  (cytosol_0)
   Genes: unknown gene

39. GMP diphosphate 5 phospho alpha D ribosyltransferase, EC 2.4.2.22, 2.4.2.7, 2.4.2.8
   PRPP + Guanine => PPi + H+ + GMP  (cytosol_0)
   Genes: Medtr1g097460.1

40. N ribosyladenine ribohydrolase, EC 3.2.2.1, 3.2.2.7
   H2O + Adenosine <=> Adenine + beta-D-Ribofuranose  (cytosol_0)
   Genes: Medtr2g020750.1 or Medtr4g118590.1 or Medtr4g118570.1 or Medtr7g104270.1

41. AMP diphosphate phospho D ribosyltransferase, EC 2.4.2.7, 2.4.2.8
   PRPP + Adenine => PPi + AMP + H+  (cytosol_0)
   Genes: Medtr3g103010.1

42. sulfate adenylyltransferase, EC 2.7.7.4
   ATP + Sulfate => PPi + APS  (cytosol_0)
   Genes: Medtr1g102550.1 or Medtr6g016335.1

43. ATP:adenylylsulfate 3'-phosphotransferase, EC 2.7.1.25
   ATP + APS => ADP + 3-phosphoadenylylsulfate + H+  (cytosol_0)
   Genes: unknown gene

44. sulfate adenylyltransferase d0, EC 2.7.7.4
   ATP + Sulfate => PPi + APS  (stroma_0)
   Genes: Medtr1g102550.1 or Medtr6g016335.1

45. ATP:adenylylsulfate 3'-phosphotransferase, EC 2.7.1.25
   ATP + APS => ADP + 3-phosphoadenylylsulfate + H+  (stroma_0)
   Genes: unknown gene

46. sulfate adenylyltransferase n0, EC 2.7.7.4
   ATP + Sulfate => PPi + APS  (nucleus_0)
   Genes: Medtr1g102550.1 or Medtr6g016335.1